Organism: Homo sapiens
Category: Metabolite Pathway / Metabolic

Description
A triglyceride (TG, triacylglycerol, TAG, or triacylglyceride) is an ester derived from glycerol and three fatty acids. Triglycerides are the main constituents of body fat in humans and other animals, as well as vegetable fat. They are also present in the blood to enable the bidirectional transference of adipose fat and blood glucose from the liver, and are a major component of human skin oils. (Wikipedia) De novo biosynthesis of triglycerides is also known as the phosphatidic acid pathway, and it is mainly associated with the liver and adipose tissue. All membrane-localized enzymes are coloured dark green in the image. First, dihydroxyacetone phosphate (or glycerone phosphate) from glycolysis is used by the cytosolic enzyme glycerol-3-phosphate dehydrogenase [NAD(+)] to synthesize sn-glycerol 3-phosphate. Second, the mitochondrial outer membrane enzyme glycerol-3-phosphate acyltransferase esterifies an acyl-group to the sn-1 position of sn-glycerol 3-phosphate to form 1-acyl-sn-glycerol 3-phosphate (lysophosphatidic acid or LPA). The next three steps are localized to the endoplasmic reticulum membrane. The enzyme 1-acyl-sn-glycerol-3-phosphate acyltransferase converts LPA into phosphatidic acid (1,2-diacyl-sn-glycerol 3-phosphate) by esterifying an acyl-group to the sn-2 position of the glycerol backbone. Next, magnesium-dependent phosphatidate phosphatase catalyzes the conversion of phosphatidic acid into diacylglycerol. Last, the enzyme diacylglycerol O-acyltransferase synthesizes triacylglycerol from diacylglycerol and a fatty acyl-CoA.

Reactions and transport
1. NADH + Dihydroxyacetone phosphate + Hydrogen Ion => NAD + Glycerol 3-phosphate; catalysed by Glycerol-3-phosphate dehydrogenase [NAD(+)], cytoplasmic (GPD1)
2. Tetracosanoyl-CoA + Glycerol 3-phosphate => Coenzyme A + LPA(24:0/0:0); catalysed by Glycerol-3-phosphate acyltransferase 1, mitochondrial (GPAM)
3. LPA(24:0/0:0) + Tetradecanoyl-CoA => Coenzyme A + PA(24:0/14:0); catalysed by 1-acyl-sn-glycerol-3-phosphate acyltransferase alpha (AGPAT1)
4. Water + PA(24:0/14:0) => DG(24:0/14:0/0:0) + Phosphate; catalysed by Phosphatidate phosphatase LPIN1 (LPIN1)
5. Myristoleoyl-CoA + DG(24:0/14:0/0:0) => TG(24:0/14:0/14:1(9Z)) + Coenzyme A; catalysed by Diacylglycerol O-acyltransferase 1 (DGAT1)

Linked pathways
Glycolysis via Dihydroxyacetone phosphate

Proteins
Glycerol-3-phosphate acyltransferase 1, mitochondrial (GPAM, Q9HCL2); Glycerol-3-phosphate dehydrogenase [NAD(+)], cytoplasmic (GPD1, P21695); 1-acyl-sn-glycerol-3-phosphate acyltransferase alpha (AGPAT1, Q99943); Diacylglycerol O-acyltransferase 1 (DGAT1, O75907); Phosphatidate phosphatase LPIN1 (LPIN1, Q14693)

Metabolites
Coenzyme A; DG(24:0/14:0/0:0); Dihydroxyacetone phosphate; Glycerol 3-phosphate; Hydrogen Ion; LPA(24:0/0:0); Myristoleoyl-CoA; NAD; NADH; PA(24:0/14:0); Phosphate; TG(24:0/14:0/14:1(9Z)); Tetracosanoyl-CoA; Tetradecanoyl-CoA; Water

References
PMID 18238778, PMID 21873652, PMID 16214399, PMID 8944226, PMID 24549054, PMID 7772607, PMID 14702039, PMID 17974005

Pathway: De Novo Triacylglycerol Biosynthesis TG(24:0/14:0/14:1(9Z)) (SMP0020073, PW020948)